A KEGG organism pathway
Organism: Sphingopyxis sp. 113P3 (Prokaryotes > Bacteria > Alphaproteobacteria > Sphingopyxis)
Derived from the reference map by orthology, which does not show that the pathway is active here.

Reactions:
* 1,2-Dichloroethane => 2-Chloroethanol. 1,2-Dichloroethane + H2O <=> 2-Chloroethanol + Hydrochloric acid (R05284, EC 3.8.1.5). Catalysed by haloalkane dehalogenase: LH20_01540.
* Chloroacetaldehyde => Chloroacetic acid. Chloroacetaldehyde + NAD+ + H2O <=> Chloroacetic acid + NADH + H+ (R05286, EC 1.2.1.3). Catalysed by aldehyde dehydrogenase (NAD+): LH20_13080, LH20_16385, LH20_19520.
* trans-1,3-Dichloropropene => trans-3-Chloro-2-propene-1-ol. trans-1,3-Dichloropropene + H2O <=> trans-3-Chloro-2-propene-1-ol + Hydrochloric acid (R05367, EC 3.8.1.5). Catalysed by haloalkane dehalogenase: LH20_01540.
* trans-3-Chloro-2-propene-1-ol => trans-3-Chloroallyl aldehyde. trans-3-Chloro-2-propene-1-ol + NAD+ <=> trans-3-Chloroallyl aldehyde + NADH + H+ (R05233, EC 1.1.1.1). Catalysed by S-(hydroxymethyl)glutathione dehydrogenase / alcohol dehydrogenase: LH20_15410, LH20_18655.
* trans-3-Chloroallyl aldehyde => trans-3-Chloroacrylic acid. trans-3-Chloroallyl aldehyde + H2O <=> trans-3-Chloroacrylic acid + 2 H+ (R05237, EC 1.2.1.3). Catalysed by aldehyde dehydrogenase (NAD+): LH20_13080, LH20_16385, LH20_19520.
* cis-1,3-Dichloropropene => cis-3-Chloro-2-propene-1-ol. cis-1,3-Dichloropropene + H2O <=> cis-3-Chloro-2-propene-1-ol + Hydrochloric acid (R05368, EC 3.8.1.5). Catalysed by haloalkane dehalogenase: LH20_01540.
* cis-3-Chloro-2-propene-1-ol => cis-3-Chloroallyl aldehyde. cis-3-Chloro-2-propene-1-ol + NAD+ <=> cis-3-Chloroallyl aldehyde + NADH + H+ (R05234, EC 1.1.1.1). Catalysed by S-(hydroxymethyl)glutathione dehydrogenase / alcohol dehydrogenase: LH20_15410, LH20_18655.
* cis-3-Chloroallyl aldehyde => cis-3-Chloroacrylic acid. cis-3-Chloroallyl aldehyde + H2O <=> cis-3-Chloroacrylic acid + 2 H+ (R05238, EC 1.2.1.3). Catalysed by aldehyde dehydrogenase (NAD+): LH20_13080, LH20_16385, LH20_19520.

Name of this pathway: Chloroalkane and chloroalkene degradation - Sphingopyxis sp. 113P3
KEGG pathway sphp00625
Class: Metabolism > Xenobiotics biodegradation and metabolism
